A KEGG organism pathway
Organism: Zoogloeaceae bacteirum Par-f-2 (Prokaryotes > Bacteria > Betaproteobacteria > unclassified Zoogloeaceae) (part 5 of 7)
Derived from the reference map by orthology, which does not show that the pathway is active here.

[Reaction sequence 72]
2) Nitrite <=> Ammonia. Ammonia + 3 NAD+ + 2 H2O <=> Nitrite + 3 NADH + 3 H+ (R00787, EC 1.7.1.4). Catalysed by nitrite reductase [NAD(P)H] small subunit: nirD (C3497_02895); nitrite reductase [NAD(P)H] large subunit: C3497_02890. Alternatively: Ammonia + 3 NADP+ + 2 H2O <=> Nitrite + 3 NADPH + 3 H+ (R00789, EC 1.7.1.4). Catalysed by nitrite reductase [NAD(P)H] small subunit: nirD; nitrite reductase [NAD(P)H] large subunit: C3497_02890.

[Reaction sequence 73 (genes listed for only part of it)]
1) GMP <=> Guanosine. GMP + H2O <=> Guanosine + Orthophosphate (R01227, EC 3.1.3.5). Catalysed by 5'/3'-nucleotidase: C3497_09460.
2) Guanosine <=> Guanine. Guanosine + Orthophosphate <=> Guanine + alpha-D-Ribose 1-phosphate (R02147, EC 2.4.2.1). Catalysed by purine-nucleoside/S-methyl-5'-thioadenosine phosphorylase / adenosine deaminase: pgeF; purine/pyrimidine-nucleoside phosphorylase: C3497_06025.
3) Guanine <=> Xanthine. Guanine + H2O <=> Xanthine + Ammonia (R01676, EC 3.5.4.3). Catalysed by guanine deaminase: guaD (C3497_05870).
4) Xanthine <=> Urate. Reaction R02103 or R02107. No gene is listed for this step.

[Reaction sequence 74 (genes listed for only part of it)]
1) 5-(2-Hydroxyethyl)-4-methylthiazole <=> 4-Methyl-5-(2-phosphooxyethyl)thiazole. Reaction R04448. No gene is listed for this step.
2) New starting compound: 4-Amino-5-hydroxymethyl-2-methylpyrimidine <=> 4-Amino-2-methyl-5-(phosphooxymethyl)pyrimidine. ATP + 4-Amino-5-hydroxymethyl-2-methylpyrimidine <=> ADP + 4-Amino-2-methyl-5-(phosphooxymethyl)pyrimidine (R03471, EC 2.7.1.49). Catalysed by hydroxymethylpyrimidine/phosphomethylpyrimidine kinase: thiD.
3) 4-Amino-2-methyl-5-(phosphooxymethyl)pyrimidine <=> 4-Amino-5-hydroxymethyl-2-methylpyrimidine diphosphate. Reaction R04509 (thiD), as in step 7 of reaction sequence 61.
4) 4-Amino-5-hydroxymethyl-2-methylpyrimidine diphosphate + 4-Methyl-5-(2-phosphooxyethyl)thiazole <=> Thiamin monophosphate. 4-Amino-5-hydroxymethyl-2-methylpyrimidine diphosphate + 4-Methyl-5-(2-phosphooxyethyl)thiazole <=> Diphosphate + Thiamin monophosphate (R03223, EC 2.5.1.3). Catalysed by thiamine-phosphate pyrophosphorylase: C3497_02245.

[Reaction sequence 75 (genes listed for only part of it)]
1) 3-Phospho-D-glycerate <=> 3-Phosphonooxypyruvate. Reaction R01513. No gene is listed for this step.
2) 3-Phosphonooxypyruvate <=> O-Phospho-L-serine. O-Phospho-L-serine + 2-Oxoglutarate <=> 3-Phosphonooxypyruvate + L-Glutamate (R04173, EC 2.6.1.52). Catalysed by phosphoserine aminotransferase: C3497_09580.
3) O-Phospho-L-serine <=> L-Serine. O-Phospho-L-serine + H2O <=> L-Serine + Orthophosphate (R00582, EC 3.1.3.3). Catalysed by phosphoserine phosphatase: serB (C3497_06400); phosphoserine / homoserine phosphotransferase: C3497_14190.

[Reaction sequence 76 (genes listed for only part of it)]
1) Dimethylallyl diphosphate + Isopentenyl diphosphate <=> Geranyl diphosphate. Dimethylallyl diphosphate + Isopentenyl diphosphate <=> Diphosphate + Geranyl diphosphate (R01658, EC 2.5.1.1). Catalysed by farnesyl diphosphate synthase: C3497_03840.
2) Geranyl diphosphate + Isopentenyl diphosphate <=> trans,trans-Farnesyl diphosphate. Geranyl diphosphate + Isopentenyl diphosphate <=> Diphosphate + trans,trans-Farnesyl diphosphate (R02003, EC 2.5.1.10). Catalysed by farnesyl diphosphate synthase: C3497_03840.
3) trans,trans-Farnesyl diphosphate + Isopentenyl diphosphate <=> Geranylgeranyl diphosphate. Reaction R02061. No gene is listed for this step.

[Reaction sequence 77 (genes listed for only part of it)]
1) L-Methionine <=> S-Adenosyl-L-methionine. Orthophosphate + Diphosphate + S-Adenosyl-L-methionine <=> ATP + L-Methionine + H2O (R00177, EC 2.5.1.6). Catalysed by S-adenosylmethionine synthetase: C3497_01305.
2) S-Adenosyl-L-methionine <=> S-Adenosyl-L-homocysteine. Reaction R04858. No gene is listed for this step.
3) S-Adenosyl-L-homocysteine <=> L-Homocysteine. S-Adenosyl-L-homocysteine + H2O <=> Adenosine + L-Homocysteine (R00192, EC 3.13.2.1). Catalysed by adenosylhomocysteinase: C3497_01295.
4) L-Serine + L-Homocysteine <=> L-Cystathionine. Reaction R01290. No gene is listed for this step.

[Reaction sequence 78 (genes listed for only part of it)]
1) Propanoyl-CoA <=> (S)-Methylmalonyl-CoA. ATP + Propanoyl-CoA + HCO3- <=> ADP + Orthophosphate + (S)-Methylmalonyl-CoA (R01859, EC 6.4.1.3). Catalysed by propionyl-CoA carboxylase alpha subunit: accC (C3497_01650); propionyl-CoA carboxylase beta subunit: C3497_01645.
2) (S)-Methylmalonyl-CoA <=> (R)-Methylmalonyl-CoA. Reaction R02765. No gene is listed for this step.
3) (R)-Methylmalonyl-CoA <=> Succinyl-CoA (R00833, EC 5.4.99.2). Catalysed by methylmalonyl-CoA mutase: C3497_01635.

[Reaction sequence 79 (genes listed for only part of it)]
1) alpha-D-Glucose <=> alpha-D-Glucose 6-phosphate. Reaction R01786 or R02189. No gene is listed for this step.
2) alpha-D-Glucose 6-phosphate <=> D-Glucose 1-phosphate. D-Glucose 1-phosphate <=> alpha-D-Glucose 6-phosphate (R00959, EC 5.4.2.2). Catalysed by phosphomannomutase / phosphoglucomutase: C3497_03170.
3) D-Glucose 1-phosphate <=> UDP-glucose. UTP + D-Glucose 1-phosphate <=> Diphosphate + UDP-glucose (R00289, EC 2.7.7.9). Catalysed by UTP--glucose-1-phosphate uridylyltransferase: galU (C3497_06790).

[Reaction sequence 80 (genes listed for only part of it)]
1) Sedoheptulose 7-phosphate <=> D-glycero-alpha-D-manno-Heptose 7-phosphate (R09769, EC 5.3.1.28). Catalysed by D-sedoheptulose 7-phosphate isomerase: C3497_12205.
2) D-glycero-alpha-D-manno-Heptose 7-phosphate <=> D-glycero-alpha-D-manno-Heptose 1,7-bisphosphate. Reaction R09770. No gene is listed for this step.
3) D-glycero-alpha-D-manno-Heptose 1,7-bisphosphate <=> D-glycero-alpha-D-manno-Heptose 1-phosphate. D-glycero-alpha-D-manno-Heptose 1,7-bisphosphate + H2O <=> D-glycero-alpha-D-manno-Heptose 1-phosphate + Orthophosphate (R09771, EC 3.1.3.83). Catalysed by D-glycero-D-manno-heptose 1,7-bisphosphate phosphatase: C3497_11520.
4) D-glycero-alpha-D-manno-Heptose 1-phosphate <=> GDP-D-glycero-alpha-D-manno-heptose. Reaction R09772. No gene is listed for this step.

[Reaction sequence 81 (genes listed for only part of it)]
1) UDP-N-acetyl-alpha-D-glucosamine <=> UDP-N-acetyl-2-amino-2-deoxy-D-glucuronate. UDP-N-acetyl-alpha-D-glucosamine + 2 NAD+ + H2O <=> UDP-N-acetyl-2-amino-2-deoxy-D-glucuronate + 2 NADH + 2 H+ (R00421, EC 1.1.1.136). Catalysed by UDP-N-acetyl-D-glucosamine/UDP-N-acetyl-D-galactosamine dehydrogenase: C3497_01450, C3497_04635.
2) UDP-N-acetyl-2-amino-2-deoxy-D-glucuronate <=> UDP-N-acetyl-D-galactosaminuronic acid. Reaction R08706. No gene is listed for this step.
3) From the substrate of step 1: UDP-N-acetyl-alpha-D-glucosamine <=> UDP-N-acetyl-D-galactosamine. Reaction R00418. No gene is listed for this step.
4) UDP-N-acetyl-D-galactosamine <=> UDP-N-acetyl-D-galactosaminuronic acid. UDP-N-acetyl-D-galactosamine + 2 NAD+ + H2O <=> UDP-N-acetyl-D-galactosaminuronic acid + 2 NADH + 2 H+ (R06894, EC 1.1.1.-). Catalysed by UDP-N-acetyl-D-glucosamine/UDP-N-acetyl-D-galactosamine dehydrogenase: C3497_01450, C3497_04635.

[Reaction sequence 82 (genes listed for only part of it)]
1) S,S-Dimethyl-beta-propiothetin <=> 3-(Methylthio)propanoate. Reaction R10333. No gene is listed for this step.
2) 3-(Methylthio)propanoate <=> 3-(Methylthio)propanoyl-CoA. ATP + 3-(Methylthio)propanoate + CoA <=> AMP + Diphosphate + 3-(Methylthio)propanoyl-CoA (R10820, EC 6.2.1.44). Catalysed by 3-(methylthio)propionyl---CoA ligase: C3497_06595.
3) 3-(Methylthio)propanoyl-CoA <=> 3-(Methylthio)acryloyl-CoA. 3-(Methylthio)propanoyl-CoA + Acceptor <=> 3-(Methylthio)acryloyl-CoA + Reduced acceptor (R11130, EC 1.3.99.41). Catalysed by 3-(methylsulfanyl)propanoyl-CoA dehydrogenase: C3497_06685.
4) 3-(Methylthio)acryloyl-CoA <=> Methanethiol + Acetaldehyde. Reaction R10936. No gene is listed for this step.

[Reaction sequence 83 (genes listed for only part of it)]
1) 1,6-Anhydro-N-acetyl-beta-muramate <=> N-Acetylmuramic acid 6-phosphate. Reaction R12755. No gene is listed for this step.
2) N-Acetylmuramic acid 6-phosphate <=> N-Acetylmuramate. Reaction R11785. No gene is listed for this step.
3) N-Acetylmuramate <=> N-Acetylmuramic acid alpha-1-phosphate. N-Acetylmuramate + ATP <=> N-Acetylmuramic acid alpha-1-phosphate + ADP (R11024, EC 2.7.1.221). Catalysed by N-acetylmuramate 1-kinase: C3497_11885.
4) N-Acetylmuramic acid alpha-1-phosphate <=> UDP-N-acetylmuramate. N-Acetylmuramic acid alpha-1-phosphate + UTP <=> UDP-N-acetylmuramate + Diphosphate (R11025, EC 2.7.7.99). Catalysed by N-acetyl-alpha-D-muramate 1-phosphate uridylyltransferase: C3497_11890.

[Further reactions]
3-Hydroxypropionyl-CoA <=> Propenoyl-CoA. 3-Hydroxypropionyl-CoA <=> Propenoyl-CoA + H2O (R03045, EC 4.2.1.17). Catalysed by enoyl-CoA hydratase: C3497_11505; 3-hydroxyacyl-CoA dehydrogenase / enoyl-CoA hydratase / 3-hydroxybutyryl-CoA epimerase: C3497_00170.
Propenoyl-CoA <=> Propanoyl-CoA. Propanoyl-CoA + NADP+ <=> Propenoyl-CoA + NADPH + H+ (R00919, EC 1.3.1.-). Catalysed by acrylyl-CoA reductase (NADPH): C3497_04685, C3497_13780.
3-Oxo-OPC8-CoA <=> OPC6-CoA. OPC6-CoA + Acetyl-CoA <=> CoA + 3-Oxo-OPC8-CoA (R07891, EC 2.3.1.16). Catalysed by acetyl-CoA acyltransferase: C3497_00190.
3-Oxo-OPC6-CoA <=> OPC4-CoA. OPC4-CoA + Acetyl-CoA <=> CoA + 3-Oxo-OPC6-CoA (R07895, EC 2.3.1.16). Catalysed by acetyl-CoA acyltransferase: C3497_00190.
3-Oxo-OPC4-CoA <=> (+)-7-Isojasmonic acid CoA. (+)-7-Isojasmonic acid CoA + Acetyl-CoA <=> CoA + 3-Oxo-OPC4-CoA (R07899, EC 2.3.1.16). Catalysed by acetyl-CoA acyltransferase: C3497_00190.
2-Oxoglutarate + Acetyl-CoA <=> (R)-2-Hydroxybutane-1,2,4-tricarboxylate. Acetyl-CoA + H2O + 2-Oxoglutarate <=> (R)-2-Hydroxybutane-1,2,4-tricarboxylate + CoA (R00271, EC 2.3.3.14). Catalysed by homocitrate synthase NifV: nifV (C3497_06150).
Acetoacetyl-CoA <=> (R)-3-Hydroxybutanoyl-CoA. (R)-3-Hydroxybutanoyl-CoA + NADP+ <=> Acetoacetyl-CoA + NADPH + H+ (R01977, EC 1.1.1.36). Catalysed by acetoacetyl-CoA reductase: C3497_03935, C3497_03940.
(R)-3-Hydroxybutanoyl-CoA <=> Crotonoyl-CoA. (R)-3-Hydroxybutanoyl-CoA <=> Crotonoyl-CoA + H2O (R03027, EC 4.2.1.55). Catalysed by 3-hydroxybutyryl-CoA dehydratase: C3497_03825.
2-Oxoglutarate <=> L-Glutamate. L-Glutamate + NADP+ + H2O <=> 2-Oxoglutarate + Ammonia + NADPH + H+ (R00248, EC 1.4.1.13). Catalysed by glutamate synthase (NADPH) large chain: C3497_00380; glutamate synthase (NADPH) small chain: gltD (C3497_00385).
D-Erythrose 4-phosphate + Glycerone phosphate <=> Sedoheptulose 1,7-bisphosphate. Sedoheptulose 1,7-bisphosphate <=> Glycerone phosphate + D-Erythrose 4-phosphate (R01829, EC 4.1.2.13). Catalysed by fructose-bisphosphate aldolase, class II: C3497_03430.
5'-Methylthioadenosine <=> S-Methyl-5-thio-D-ribose 1-phosphate. 5'-Methylthioadenosine + Orthophosphate <=> Adenine + S-Methyl-5-thio-D-ribose 1-phosphate (R01402, EC 2.4.2.28). Catalysed by purine-nucleoside/S-methyl-5'-thioadenosine phosphorylase / adenosine deaminase: pgeF.
S-Methyl-5-thio-D-ribose 1-phosphate <=> S-Methyl-5-thio-D-ribulose 1-phosphate (R04420, EC 5.3.1.23). Catalysed by methylthioribose-1-phosphate isomerase: mtnA (C3497_12940).
4-Methylthio-2-oxobutanoic acid <=> L-Methionine. 4-Methylthio-2-oxobutanoic acid + L-Glutamate <=> L-Methionine + 2-Oxoglutarate (R07396, EC 2.6.1.57). Catalysed by aromatic-amino-acid transaminase: C3497_05400.
Geranylgeranyl diphosphate <=> Prephytoene diphosphate. 2 Geranylgeranyl diphosphate <=> Diphosphate + Prephytoene diphosphate (R02065, EC 2.5.1.32). Catalysed by 15-cis-phytoene synthase: hpnD (C3497_07425).
Prephytoene diphosphate <=> 15-cis-Phytoene. Prephytoene diphosphate <=> Diphosphate + 15-cis-Phytoene (R04218, EC 2.5.1.32). Catalysed by 15-cis-phytoene synthase: hpnD.
trans-Anhydromevalonate 5-phosphate <=> Isopentenyl phosphate. trans-Anhydromevalonate 5-phosphate <=> Isopentenyl phosphate + CO2 (R12895, EC 4.1.1.126). Catalysed by flavin prenyltransferase: C3497_13350.
5-Oxopentanoate <=> Glutarate. 5-Oxopentanoate + NAD+ + H2O <=> Glutarate + NADH + H+ (R02401, EC 1.2.1.20). Catalysed by succinate-semialdehyde dehydrogenase / glutarate-semialdehyde dehydrogenase: C3497_05805.
Glutarate <=> Glutaryl-CoA. Glutarate + Succinyl-CoA <=> Glutaryl-CoA + Succinate (R13035, EC 2.8.3.-). Catalysed by glutaryl-CoA transferase: C3497_01575.
Glutaryl-CoA <=> Crotonoyl-CoA. Glutaryl-CoA + Electron-transferring flavoprotein <=> Crotonoyl-CoA + Reduced electron-transferring flavoprotein + CO2 (R02488, EC 1.3.8.6). Catalysed by glutaryl-CoA dehydrogenase: C3497_01580.
alpha-D-Glucose 6-phosphate <=> beta-D-Glucose 6-phosphate (R02739, EC 5.1.3.15, 5.3.1.9). Catalysed by glucose-6-phosphate 1-epimerase: C3497_05785; glucose-6-phosphate isomerase: C3497_08445.
2-Phosphoglycolate <=> Glycolate. 2-Phosphoglycolate + H2O <=> Glycolate + Orthophosphate (R01334, EC 3.1.3.18). Catalysed by phosphoglycolate phosphatase: C3497_05425, C3497_11300.
Glycolate + Oxygen <=> Glyoxylate + Hydrogen peroxide (R00475, EC 1.1.3.15). Catalysed by glycolate dehydrogenase FAD-linked subunit: C3497_04790; glycolate dehydrogenase FAD-binding subunit: C3497_04795; glycolate dehydrogenase iron-sulfur subunit: C3497_04800.
Uridine <=> alpha-D-Ribose 1-phosphate. Uridine + Orthophosphate <=> Uracil + alpha-D-Ribose 1-phosphate (R01876, EC 2.4.2.2). Catalysed by purine/pyrimidine-nucleoside phosphorylase: C3497_06025.
D-Ribulose 1-phosphate <=> Glycerone phosphate. D-Ribulose 1-phosphate <=> Glycerone phosphate + Glycolaldehyde (R12696, EC 4.1.2.17). Catalysed by L-fuculose-phosphate aldolase: C3497_12945.
1,4-Dihydroxy-2-naphthoate + all-trans-Polyprenyl diphosphate <=> Demethylmenaquinol. all-trans-Polyprenyl diphosphate + 1,4-Dihydroxy-2-naphthoate <=> Demethylmenaquinol + Diphosphate + CO2 (R10757, EC 2.5.1.74). Catalysed by 1,4-dihydroxy-2-naphthoate polyprenyltransferase: C3497_01375.
Demethylmenaquinol <=> Menaquinol. Demethylmenaquinol + S-Adenosyl-L-methionine <=> Menaquinol + S-Adenosyl-L-homocysteine (R09736, EC 2.1.1.163). Catalysed by demethylmenaquinone methyltransferase / 2-methoxy-6-polyprenyl-1,4-benzoquinol methylase: C3497_13240.
trans-3-Hydroxycinnamate <=> trans-2,3-Dihydroxycinnamate. trans-3-Hydroxycinnamate + Oxygen + NADH + H+ <=> trans-2,3-Dihydroxycinnamate + H2O + NAD+ (R06787, EC 1.14.13.127). Catalysed by 3-(3-hydroxy-phenyl)propionate hydroxylase: C3497_13880.
Coproporphyrin III <=> Fe-coproporphyrin III. Fe-coproporphyrin III + 2 H+ <=> Coproporphyrin III + Fe2+ (R11329, EC 4.99.1.9). Catalysed by protoporphyrin/coproporphyrin ferrochelatase: C3497_04190.
Pyruvate <=> L-Alanine. L-Alanine + 2-Oxoglutarate <=> Pyruvate + L-Glutamate (R00258, EC 2.6.1.2). Catalysed by alanine-synthesizing transaminase: C3497_04940.
Anthraniloyl-CoA <=> 2-Methylquinolin-4-ol. Anthraniloyl-CoA + 2 Malonyl-CoA <=> 2-Methylquinolin-4-ol + 3 CO2 + 3 CoA (R12049, EC 2.3.1.-). Catalysed by acyl carrier protein: C3497_05470, C3497_10355.
Indoleglycerol phosphate <=> Indole. Indoleglycerol phosphate <=> Indole + D-Glyceraldehyde 3-phosphate (R02340, EC 4.2.1.20). Catalysed by tryptophan synthase alpha chain: C3497_04095; tryptophan synthase beta chain: trpB; tryptophan synthase beta chain: C3497_02300.
Nitrogen <=> Ammonia. 16 ATP + Nitrogen + 8 Reduced ferredoxin + 8 H+ + 16 H2O <=> 16 Orthophosphate + 16 ADP + 8 Oxidized ferredoxin + 2 Ammonia + Hydrogen (R05185, EC 1.18.6.1). Catalysed by nitrogenase molybdenum-iron protein alpha chain: nifD (C3497_06305); nitrogenase iron protein NifH: nifH (C3497_06310); nitrogenase molybdenum-iron protein beta chain: nifK (C3497_06300).
Acetate <=> Acetyl-CoA. ATP + Acetate + CoA <=> AMP + Diphosphate + Acetyl-CoA (R00235, EC 6.2.1.1). Catalysed by acetyl-CoA synthetase: acs (C3497_08845).
CO2 <=> CO. CO + H2O + 2 Oxidized ferredoxin <=> CO2 + 2 Reduced ferredoxin + 2 H+ (R07157, EC 1.2.7.4). Catalysed by anaerobic carbon-monoxide dehydrogenase iron sulfur subunit: C3497_01010.
5,10-Methylenetetrahydrofolate <=> 5-Methyltetrahydrofolate. 5-Methyltetrahydrofolate + NAD+ <=> 5,10-Methylenetetrahydrofolate + NADH + H+ (R07168, EC 1.5.1.54). Catalysed by methylenetetrahydrofolate reductase (NADH): metF (C3497_01285).
Thiamin monophosphate <=> Thiamine. Thiamin monophosphate + H2O <=> Thiamine + Orthophosphate (R02135, EC 3.1.3.100). Catalysed by ribosome biogenesis GTPase / thiamine phosphate phosphatase: rsgA (C3497_08465).
UDP-N-acetyl-alpha-D-glucosamine <=> UDP-2-acetamido-4-dehydro-2,6-dideoxyglucose. UDP-N-acetyl-alpha-D-glucosamine <=> UDP-2-acetamido-4-dehydro-2,6-dideoxyglucose + H2O (R10266, EC 4.2.1.135). Catalysed by UDP-N-acetylglucosamine 4,6-dehydratase: C3497_09670.
2-trans,6-trans-Farnesal <=> Farnesoic acid. 2-trans,6-trans-Farnesal + NAD+ + H2O <=> Farnesoic acid + NADH + H+ (R08146, EC 1.2.1.3). Catalysed by aldehyde dehydrogenase (NAD+): C3497_03115.
L-Threonine <=> 2-Oxobutanoate. L-Threonine <=> 2-Oxobutanoate + Ammonia (R00996, EC 4.3.1.19). Catalysed by threonine dehydratase: C3497_04890, ilvA (C3497_13690).
7,8-Dihydroneopterin 3'-triphosphate <=> 6-Pyruvoyltetrahydropterin. 7,8-Dihydroneopterin 3'-triphosphate <=> 6-Pyruvoyltetrahydropterin + Triphosphate (R04286, EC 4.2.3.12). Catalysed by 6-pyruvoyltetrahydropterin/6-carboxytetrahydropterin synthase: queD.
(2R)-3-Sulfolactate <=> 3-Sulfopyruvate. (2R)-3-Sulfolactate + NAD+ <=> 3-Sulfopyruvate + NADH + H+ (R07136, EC 1.1.1.37). Catalysed by malate dehydrogenase: C3497_07100.
D-Glyceraldehyde <=> D-Glycerate. D-Glyceraldehyde + H2O + Oxidized ferredoxin <=> D-Glycerate + H+ + Reduced ferredoxin (R08571, EC 1.2.7.5). Catalysed by aldehyde:ferredoxin oxidoreductase: C3497_01015.
Propanoyl-CoA <=> Propenoyl-CoA. Electron-transferring flavoprotein + Propanoyl-CoA <=> Reduced electron-transferring flavoprotein + Propenoyl-CoA (R04432, EC 1.3.8.1). Catalysed by butyryl-CoA dehydrogenase: C3497_01085.
O-Phospho-L-homoserine <=> L-Threonine. O-Phospho-L-homoserine + H2O <=> L-Threonine + Orthophosphate (R01466, EC 4.2.3.1). Catalysed by threonine synthase: C3497_04955.
1-Dephospho-KDO2-lipid A <=> 1-PEtN-KDO2-lipid A. Phosphatidylethanolamine + 1-Dephospho-KDO2-lipid A <=> Diacylglycerol + 1-PEtN-KDO2-lipid A (R12202, EC 2.7.8.43). Catalysed by lipid A ethanolaminephosphotransferase: C3497_05585.
UDP-glucose <=> Amylose. UDP-glucose + Amylose <=> UDP + Amylose (R00292, EC 2.4.1.11). Catalysed by glycogen synthase: C3497_10435.
L-Serine <=> Pyruvate. L-Serine <=> Pyruvate + Ammonia (R00220, EC 4.3.1.19). Catalysed by threonine dehydratase: C3497_04890, ilvA.
3-Aminopropanal <=> beta-Alanine. 3-Aminopropanal + NAD+ + H2O <=> beta-Alanine + NADH + H+ (R00904, EC 1.2.1.3). Catalysed by aldehyde dehydrogenase (NAD+): C3497_03115.
8-Amino-7-(carboxyamino)nonanoate <=> Dethiobiotin. 8-Amino-7-(carboxyamino)nonanoate + ATP <=> Dethiobiotin + ADP + Orthophosphate (R12934, EC 6.3.3.3). Catalysed by dethiobiotin synthetase: bioD.
CDP-4-dehydro-6-deoxy-D-glucose <=> CDP-4-dehydro-3,6-dideoxy-D-glucose. CDP-4-dehydro-3,6-dideoxy-D-glucose + NAD+ + H2O <=> CDP-4-dehydro-6-deoxy-D-glucose + NADH + H+ (R03391, EC 1.17.1.1). Catalysed by CDP-4-dehydro-6-deoxyglucose reductase, E3: C3497_02115, C3497_08495.
CDP-4-dehydro-6-deoxy-D-glucose <=> CDP-4-dehydro-3,6-dideoxy-D-glucose. CDP-4-dehydro-3,6-dideoxy-D-glucose + NADP+ + H2O <=> CDP-4-dehydro-6-deoxy-D-glucose + NADPH + H+ (R03392, EC 1.17.1.1). Catalysed by CDP-4-dehydro-6-deoxyglucose reductase, E3: C3497_02115, C3497_08495.
1D-myo-Inositol 3-phosphate <=> myo-Inositol. 1D-myo-Inositol 3-phosphate + H2O <=> myo-Inositol + Orthophosphate (R01187, EC 3.1.3.25). Catalysed by myo-inositol-1(or 4)-monophosphatase: C3497_03480, C3497_06900.
N4-Acetylaminobutanal <=> 4-Acetamidobutanoate. N4-Acetylaminobutanal + NAD+ + H2O <=> 4-Acetamidobutanoate + NADH + H+ (R05050, EC 1.2.1.3). Catalysed by aldehyde dehydrogenase (NAD+): C3497_03115.
(S)-Malate <=> Pyruvate + CO2. (S)-Malate + NADP+ <=> Pyruvate + CO2 + NADPH + H+ (R00216, EC 1.1.1.40). Catalysed by malate dehydrogenase (oxaloacetate-decarboxylating)(NADP+): C3497_10080, C3497_12705.
UDP-alpha-D-galactose <=> UDP-glucose. UDP-glucose <=> UDP-alpha-D-galactose (R00291, EC 5.1.3.2). Catalysed by UDP-glucose 4-epimerase: galE (C3497_02000).
1-Acyl-sn-glycerol 3-phosphate <=> Phosphatidate. Phosphatidate + CoA <=> 1-Acyl-sn-glycerol 3-phosphate + Acyl-CoA (R02241, EC 2.3.1.51). Catalysed by 1-acyl-sn-glycerol-3-phosphate acyltransferase: C3497_11515, C3497_12305.
2,5-Dioxopentanoate <=> 2-Oxoglutarate. 2,5-Dioxopentanoate + NADP+ + H2O <=> 2-Oxoglutarate + NADPH + H+ (R00264, EC 1.2.1.3). Catalysed by aldehyde dehydrogenase (NAD+): C3497_03115.
Succinate semialdehyde <=> Succinate. Succinate semialdehyde + NAD+ + H2O <=> Succinate + NADH + H+ (R00713, EC 1.2.1.16). Catalysed by succinate-semialdehyde dehydrogenase / glutarate-semialdehyde dehydrogenase: C3497_05805.
Succinate semialdehyde <=> Succinate. Succinate semialdehyde + NADP+ + H2O <=> Succinate + NADPH + H+ (R00714, EC 1.2.1.16, 1.2.1.79). Catalysed by succinate-semialdehyde dehydrogenase / glutarate-semialdehyde dehydrogenase: C3497_05805.
Prephenate <=> L-Arogenate. Oxaloacetate + L-Arogenate <=> L-Aspartate + Prephenate (R01731, EC 2.6.1.57). Catalysed by aromatic-amino-acid transaminase: C3497_05400.
Siroheme <=> 12,18-Didecarboxysiroheme. Siroheme <=> 12,18-Didecarboxysiroheme + 2 CO2 (R12000, EC 4.1.1.111). Catalysed by siroheme decarboxylase: C3497_08950, C3497_08955, C3497_08960.
L-Arogenate <=> L-Phenylalanine. L-Arogenate <=> L-Phenylalanine + H2O + CO2 (R00691, EC 4.2.1.51). Catalysed by chorismate mutase / prephenate dehydratase: C3497_09575.
D-Glucose 1-phosphate <=> D-Glucose 6-phosphate (R08639, EC 5.4.2.2). Catalysed by phosphomannomutase / phosphoglucomutase: C3497_03170.
UDP-N-acetyl-alpha-D-glucosamine <=> UDP-N-acetyl-D-mannosamine (R00420, EC 5.1.3.14). Catalysed by UDP-N-acetylglucosamine 2-epimerase (non-hydrolysing): C3497_09645, C3497_10470.
Hexadecanoic acid <=> Palmitoyl-CoA. ATP + Hexadecanoic acid + CoA <=> AMP + Palmitoyl-CoA + Diphosphate (R01280, EC 6.2.1.3). Catalysed by long-chain-fatty-acid---CoA ligase: C3497_01690, C3497_04020.
Ubiquinone + NADH + H+ => Ubiquinol + NAD+. Ubiquinone + NADH + H+ + 4 H+ <=> Ubiquinol + NAD+ + 4 H+ (R11945, EC 7.1.1.2). Catalysed by NADH-quinone oxidoreductase subunit A: C3497_04390; NADH-quinone oxidoreductase subunit B: C3497_04395; NADH-quinone oxidoreductase subunit C: C3497_04400; NADH-quinone oxidoreductase subunit D: C3497_04405; NADH-quinone oxidoreductase subunit E: C3497_04410; NADH-quinone oxidoreductase subunit F: C3497_04415; NADH-quinone oxidoreductase subunit G: C3497_04420; NADH-quinone oxidoreductase subunit H: C3497_04425; NADH-quinone oxidoreductase subunit I: C3497_04430; NADH-quinone oxidoreductase subunit J: C3497_04435; NADH-quinone oxidoreductase subunit K: C3497_04440; NADH-quinone oxidoreductase subunit L: C3497_04445; NADH-quinone oxidoreductase subunit M: C3497_04450; NADH-quinone oxidoreductase subunit N: C3497_04455.
D-Ribose 5-phosphate <=> 5-Phospho-alpha-D-ribose 1-diphosphate. ATP + D-Ribose 5-phosphate <=> AMP + 5-Phospho-alpha-D-ribose 1-diphosphate (R01049, EC 2.7.6.1). Catalysed by ribose-phosphate pyrophosphokinase: C3497_02540.
Thiosulfate <=> Sulfate. Thiosulfate + 5 H2O + 8 Ferricytochrome c <=> 2 Sulfate + 8 Ferrocytochrome c + 10 H+ (R10151). Catalysed by sulfur-oxidizing protein SoxY: soxY (C3497_03350), C3497_07805; sulfur-oxidizing protein SoxZ: soxZ (C3497_03355).
Hydrogen sulfide <=> Sulfur. Hydrogen sulfide + 2 Ferricytochrome c <=> Sulfur + 2 Ferrocytochrome c + 2 H+ (R09499, EC 1.8.2.3). Catalysed by sulfide dehydrogenase [flavocytochrome c] flavoprotein chain: C3497_03340, C3497_06125; cytochrome subunit of sulfide dehydrogenase: C3497_03345, C3497_06120.
2-Oxoadipate <=> Glutaryl-CoA. 2-Oxoadipate + CoA + NAD+ <=> Glutaryl-CoA + CO2 + NADH + H+ (R01933, EC 1.2.1.-). Catalysed by dihydrolipoyl dehydrogenase: lpdA; 2-oxoglutarate dehydrogenase E2 component (dihydrolipoamide succinyltransferase): C3497_07055.
Malonyl-[acyl-carrier protein] + Hexadecanoyl-[acp] <=> 3-Oxostearoyl-[acp]. Hexadecanoyl-[acp] + Malonyl-[acyl-carrier protein] <=> 3-Oxostearoyl-[acp] + Acyl-carrier protein + CO2 (R07762, EC 2.3.1.179). Catalysed by 3-oxoacyl-[acyl-carrier-protein] synthase II: fabF.
3-Oxostearoyl-[acp] <=> (3R)-3-Hydroxyoctadecanoyl-[acyl-carrier protein]. 3-Oxostearoyl-[acp] + NADPH + H+ <=> (3R)-3-Hydroxyoctadecanoyl-[acyl-carrier protein] + NADP+ (R07763, EC 1.1.1.100). Catalysed by 3-oxoacyl-[acyl-carrier protein] reductase: fabG.
(3R)-3-Hydroxyoctadecanoyl-[acyl-carrier protein] <=> (2E)-Octadecenoyl-[acp]. (3R)-3-Hydroxyoctadecanoyl-[acyl-carrier protein] <=> (2E)-Octadecenoyl-[acp] + H2O (R07764, EC 2.3.1.-, 4.2.1.-). Catalysed by 3-hydroxyacyl-[acyl-carrier-protein] dehydratase: fabZ.
(2E)-Octadecenoyl-[acp] <=> Octadecanoyl-[acyl-carrier protein]. (2E)-Octadecenoyl-[acp] + NADH + H+ <=> Octadecanoyl-[acyl-carrier protein] + NAD+ (R07765, EC 1.3.1.9). Catalysed by enoyl-[acyl-carrier protein] reductase I: C3497_07440, C3497_07950.
CoA <=> Acyl-carrier protein. CoA + Apo-[acyl-carrier protein] <=> Adenosine 3',5'-bisphosphate + Acyl-carrier protein (R01625, EC 2.7.8.7). Catalysed by holo-[acyl-carrier protein] synthase: C3497_05555.
Acetyl-CoA <=> Malonyl-CoA. Malonyl-CoA <=> Acetyl-CoA + CO2 (R00233, EC 4.1.1.9). Catalysed by malonyl-CoA decarboxylase: C3497_00480.
Acetoacetyl-CoA <=> Acetoacetate. ATP + Acetoacetate + CoA <=> AMP + Diphosphate + Acetoacetyl-CoA (R01357, EC 6.2.1.16). Catalysed by acetoacetyl-CoA synthetase: C3497_05240.
Acetoacetyl-CoA <=> (S)-3-Hydroxybutanoyl-CoA. (S)-3-Hydroxybutanoyl-CoA + NADP+ <=> Acetoacetyl-CoA + NADPH + H+ (R01976, EC 1.1.1.157). Catalysed by 3-hydroxybutyryl-CoA dehydrogenase: paaC, C3497_03995.
(S)-3-Hydroxybutanoyl-CoA <=> (R)-3-Hydroxybutanoyl-CoA (R03276, EC 5.1.2.3). Catalysed by 3-hydroxyacyl-CoA dehydrogenase / enoyl-CoA hydratase / 3-hydroxybutyryl-CoA epimerase: C3497_00170.
(R)-3-Hydroxybutanoyl-CoA <=> Poly-beta-hydroxybutyrate. n (R)-3-Hydroxybutanoyl-CoA <=> Poly-beta-hydroxybutyrate + n CoA (R04254, EC 2.3.1.304). Catalysed by poly[(R)-3-hydroxyalkanoate] polymerase subunit PhaC: C3497_01055, C3497_03930, C3497_09975.
Propanoyl-CoA <=> Propanoyl phosphate. Propanoyl-CoA + Orthophosphate <=> Propanoyl phosphate + CoA (R00921, EC 2.3.1.8). Catalysed by phosphate acetyltransferase: C3497_00395.
Propanoyl-CoA <=> 2-Methylacetoacetyl-CoA. Propanoyl-CoA + Acetyl-CoA <=> CoA + 2-Methylacetoacetyl-CoA (R00927, EC 2.3.1.16). Catalysed by acetyl-CoA acyltransferase: C3497_00190.
Fumarate <=> L-Aspartate. L-Aspartate <=> Fumarate + Ammonia (R00490, EC 4.3.1.1). Catalysed by aspartate ammonia-lyase: aspA (C3497_00130), aspA (C3497_05315).
L-Glutamate <=> L-Glutamine. L-Glutamine + H2O <=> L-Glutamate + Ammonia (R00256, EC 6.3.5.5). Catalysed by carbamoyl-phosphate synthase large subunit: carB; carbamoyl-phosphate synthase small subunit: C3497_04230.
2-Oxoglutarate <=> L-Glutamate. 2 L-Glutamate + NADP+ <=> L-Glutamine + 2-Oxoglutarate + NADPH + H+ (R00114, EC 1.4.1.13). Catalysed by glutamate synthase (NADPH) large chain: C3497_00380; glutamate synthase (NADPH) small chain: gltD.
L-Glutamate <=> (S)-1-Pyrroline-5-carboxylate. (S)-1-Pyrroline-5-carboxylate + NAD+ + 2 H2O <=> L-Glutamate + NADH + H+ (R00707, EC 1.2.1.88). Catalysed by RHH-type transcriptional regulator, proline utilization regulon repressor / proline dehydrogenase / delta 1-pyrroline-5-carboxylate dehydrogenase: putA.
L-erythro-4-Hydroxyglutamate <=> L-1-Pyrroline-3-hydroxy-5-carboxylate. L-1-Pyrroline-3-hydroxy-5-carboxylate + NAD+ + 2 H2O <=> L-erythro-4-Hydroxyglutamate + NADH + H+ (R04444, EC 1.2.1.88). Catalysed by RHH-type transcriptional regulator, proline utilization regulon repressor / proline dehydrogenase / delta 1-pyrroline-5-carboxylate dehydrogenase: putA.
L-erythro-4-Hydroxyglutamate <=> L-1-Pyrroline-3-hydroxy-5-carboxylate. L-1-Pyrroline-3-hydroxy-5-carboxylate + NADP+ + 2 H2O <=> L-erythro-4-Hydroxyglutamate + NADPH + H+ (R04445, EC 1.2.1.88). Catalysed by RHH-type transcriptional regulator, proline utilization regulon repressor / proline dehydrogenase / delta 1-pyrroline-5-carboxylate dehydrogenase: putA.
L-erythro-4-Hydroxyglutamate <=> L-4-Hydroxyglutamate semialdehyde. L-erythro-4-Hydroxyglutamate + NADH + H+ <=> L-4-Hydroxyglutamate semialdehyde + NAD+ + H2O (R05051, EC 1.2.1.88). Catalysed by RHH-type transcriptional regulator, proline utilization regulon repressor / proline dehydrogenase / delta 1-pyrroline-5-carboxylate dehydrogenase: putA.
(4R)-4-Hydroxy-2-oxoglutarate <=> L-erythro-4-Hydroxyglutamate. D-Aspartate + (4R)-4-Hydroxy-2-oxoglutarate <=> Oxaloacetate + L-erythro-4-Hydroxyglutamate (R05053, EC 2.6.1.21). Catalysed by D-alanine transaminase: C3497_14645.
Glyoxylate <=> Glycolate. Glycolate + Acceptor <=> Glyoxylate + Reduced acceptor (R00476, EC 1.1.99.14). Catalysed by glycolate dehydrogenase FAD-linked subunit: C3497_04790; glycolate dehydrogenase FAD-binding subunit: C3497_04795; glycolate dehydrogenase iron-sulfur subunit: C3497_04800.
Hydroxypyruvate <=> 2-Hydroxy-3-oxopropanoate (R01394, EC 5.3.1.22). Catalysed by hydroxypyruvate isomerase: hyi (C3497_04785).

The pathway described above: Metabolic pathways - Zoogloeaceae bacteirum Par-f-2
KEGG pathway zpa01100
